One subsystem of AGORA2 Mycobacterium avium subsp paratuberculosis S5, a genome-scale metabolic model of Mycobacterium avium subsp paratuberculosis S5, version 2.01: 10 reactions and 12 genes.
Reactions are grouped by the subsystem they have in other AGORA2 strains.

- L-alanine + Water + Nicotinamide adenine dinucleotide → proton + Nicotinamide adenine dinucleotide - reduced + Ammonium + Pyruvate in the cytoplasm. L-alanine dehydrogenase (EC 1.4.1.1), encoded by 1247747.5.3265.peg.
- 2-methyl-3-oxopropanoate + L-alanine ⇌ (S)-3-aminoisobutyric acid + Pyruvate in the cytoplasm. ala-L[c]:3-oxopropanoate aminotransferase (EC 2.6.1.18), encoded by D522_RS18260. MetaNetX MNXR6030.
- L-alanine ⇌ D-alanine in the cytoplasm. Alanine Racemase (EC 5.1.1.1), encoded by 1247747.5.4748.peg. Rhea 20252; KEGG R00401; MetaNetX MNXR95693.
- 2 D-alanine + ATP → ADP + D-Alanyl-D-alanine + proton + hydrogenphosphate in the cytoplasm. D-alanine--D-alanine ligase (EC 6.3.2.4), no gene assigned. MetaNetX MNXR614.
- N-acetyl-L-aspartate(2-) + Water → Acetate + L-aspartate in the cytoplasm. N-Acetyl-L-Aspartate Amidohydrolase (EC 3.5.1.15), encoded by D522_RS10425. MetaNetX MNXR101806.
- L-aspartate + ATP + L-citrulline → AMP + N(omega)-(L-Arginino)succinate + proton + Diphosphate in the cytoplasm. Argininosuccinate Synthase (EC 6.3.4.5), encoded by 1247747.5.1774_23.peg. Rhea 10935; KEGG R01954; MetaNetX MNXR95949.
- N(omega)-(L-Arginino)succinate ⇌ L-arginine + Fumarate in the cytoplasm. Argininosuccinate Lyase (EC 4.3.2.1), encoded by 1247747.5.1775_26.peg or 1247747.5.716_25.peg. Rhea 24023; KEGG R01086; MetaNetX MNXR95948.
- L-aspartate + ATP + L-glutamine + Water → AMP + L-asparagine + L-glutamate + proton + Diphosphate in the cytoplasm. Asparagine Synthase (Glutamine-Hydrolysing) (EC 6.3.5.4), encoded by 1247747.5.1845_11.peg or 1247747.5.1846_11.peg or 1247747.5.2430_11.peg. Rhea 12231; KEGG R00578; MetaNetX MNXR96059.
- L-asparagine + proton + Hydroxylamine ⇌ L-Aspartylhydroxamate + Ammonium in the cytoplasm. L-Asparagine:hydroxylamine gamma-aspartyltransferase, encoded by WP_003872895.1.
- L-asparagine + Water → L-aspartate + Ammonium in the cytoplasm. L-Asparagine Amidohydrolase / Cyanoamino Acid Metabolism / Nitrogen Metabolism Ec:3.5.1.1 Ec:3.5.1.38, encoded by 1247747.5.1643_15.peg. MetaNetX MNXR81754.

Subsystem: Alanine and aspartate metabolism